AGORA2 Escherichia coli O104 H4 str GOS1: Plant polysaccharide degradation
Organism: Escherichia coli O104 H4 str GOS1
6 reactions and 6 genes.

1. UDP-apiose:apigenin 7-O-beta-D-glucoside 2-O-beta-D-apiofuranosyltransferase
   Apigenin 7-O-beta-D-glucoside + UDP-apiose <=> Apigenin 7-O-[beta-D-apiosyl-(1->2)-beta-D-glucoside] + H+ + UDP  (cytosol)
   Genes: IQ3_RS0118290

2. ATP:L-arabinose 1-phosphotransferase
   L-arabinose + ATP <=> ADP + beta-L-Arabinose 1-phosphate  (cytosol)
   Genes: WP_000144117.1 or IQ3_RS0112180

3. a-galactosidase (melibiose), EC 3.2.1.22
   H2O + Melibiose => D-Galactose + D-glucose  (cytosol)
   Genes: IQ3_RS0123960

4. a-galactosidase (stachyose), EC 3.2.1.22
   H2O + Stachyose <=> D-Galactose + Raffinose  (cytosol)
   Genes: IQ3_RS0123960

5. Raffinose galactohydrolase, EC 3.2.1.22
   H2O + Raffinose => D-Galactose + Sucrose  (cytosol)
   Genes: IQ3_RS0123960

6. sucrose hydrolyzing enzyme, EC 3.2.1.26
   H2O + Sucrose => D-Fructose + D-glucose  (cytosol)
   Genes: WP_000649004.1 or IQ3_RS0101475